Cardiolipin Biosynthesis CL(10:0/i-13:0/21:0/i-21:0) (SMP0180786, PW182478)

Organism: Homo sapiens
Category: Metabolite Pathway / Metabolic

Description:
Cardiolipin (CL) is an important component of the inner mitochondrial membrane where it constitutes about 20% of the total lipid composition. It is essential for the optimal function of numerous enzymes that are involved in mitochondrial energy metabolism (Wikipedia). Cardiolipin biosynthesis occurs mainly in the mitochondria, but there also exists an alternative synthesis route for CDP-diacylglycerol that takes place in the endoplasmic reticulum. This second route may supplement this pathway. All membrane-localized enzymes are coloured dark green in the image. First, dihydroxyacetone phosphate (or glycerone phosphate) from glycolysis is used by the cytosolic enzyme glycerol-3-phosphate dehydrogenase [NAD(+)] to synthesize sn-glycerol 3-phosphate. Second, the mitochondrial outer membrane enzyme glycerol-3-phosphate acyltransferase esterifies an acyl-group to the sn-1 position of sn-glycerol 3-phosphate to form 1-acyl-sn-glycerol 3-phosphate (lysophosphatidic acid or LPA). Third, the enzyme 1-acyl-sn-glycerol-3-phosphate acyltransferase converts LPA into phosphatidic acid (PA or 1,2-diacyl-sn-glycerol 3-phosphate) by esterifying an acyl-group to the sn-2 position of the glycerol backbone. PA is then transferred to the inner mitochondrial membrane to continue cardiolipin synthesis. Fourth, magnesium-dependent phosphatidate cytidylyltransferase catalyzes the conversion of PA into CDP-diacylglycerol. Fifth, CDP-diacylglycerol--glycerol-3-phosphate 3-phosphatidyltransferase synthesizes phosphatidylglycerophosphate (PGP). Sixth, phosphatidylglycerophosphatase and protein-tyrosine phosphatase dephosphorylates PGP to form phosphatidylglycerol (PG). Last, cardiolipin synthase catalyzes the synthesis of cardiolipin by transferring a phosphatidyl group from a second CDP-diacylglycerol to PG. It requires a divalent metal cation cofactor.

References:
PMID 16678169, PMID 21173190, PMID 22409430, PMID 16460752, PMID 24549054, PMID 7772607, PMID 14702039, PMID 17974005